KBase model GCF_000807255.1: Nitrogen metabolism
Organism: Clostridium pasteurianum DSM 525 = ATCC 6013
4 reactions and 19 genes.
The model file names no subsystems; reactions are grouped by the subsystem or pathway that their identifiers have in BiGG, VMH, KEGG or MetaCyc, so a group may be only a fragment of its pathway.

1. ammonium-hydroxide:NADP+ oxidoreductase (rxn00568_c0), EC 1.6.6.-, 1.7.1.15, 1.7.1.4
   3 NADH + 5 H+ + Nitrite → 2 H2O + 3 NAD + NH3  (cytosol)
   Genes: CLPA_RS01975

2. carbonate hydro-lyase (carbon-dioxide-forming) (rxn00102_c0), EC 4.2.1.1
   H+ + H2CO3 ⇌ H2O + CO2  (cytosol)
   Genes: CLPA_RS12805

3. reduced ferredoxin:dinitrogen oxidoreductase (ATP-hydrolysing) (rxn06874_c0), EC 1.18.6.1
   16 H2O + 16 ATP + N2 + 8 Reducedferredoxin ⇌ 16 ADP + 16 Phosphate + 2 NH3 + 6 H+ + 8 Oxidizedferredoxin + H2  (cytosol)
   Genes: CLPA_RS06895 or (CLPA_RS18580 and CLPA_RS06900) or CLPA_RS18595 or (CLPA_RS06945 and CLPA_RS16355 and CLPA_RS11600) or CLPA_RS06950 or (CLPA_RS16310 and CLPA_RS06940 and CLPA_RS06935 and CLPA_RS05405 and CLPA_RS06890) or CLPA_RS18585 or CLPA_RS18575 or (CLPA_RS09515 and CLPA_RS06905)

4. Nitrite reductase (NAD(P)H) (rxn00569_c0), EC 1.7.1.4
   3 NADPH + 5 H+ + Nitrite → 2 H2O + 3 NADP + NH3  (cytosol)
   Genes: CLPA_RS01975

Genes: CLPA_RS01975, CLPA_RS12805, CLPA_RS06895, CLPA_RS18580, CLPA_RS06900, CLPA_RS18595, CLPA_RS06945, CLPA_RS16355, CLPA_RS11600, CLPA_RS06950, CLPA_RS16310, CLPA_RS06940, CLPA_RS06935, CLPA_RS05405, CLPA_RS06890, CLPA_RS18585, CLPA_RS18575, CLPA_RS09515, CLPA_RS06905